One subsystem of 1496.2355.PATRIC.KEGGprot.bhi (csbl/cdifficile_diet_interactions), a genome-scale metabolic model of an organism or community that the file does not name: 3 reactions and 4 genes.
The model file names no subsystems; reactions are grouped by the subsystem or pathway that their identifiers have in BiGG, VMH, KEGG or MetaCyc, so a group may be only a fragment of its pathway.
Identifiers like cdf:CD630_35580 are KEGG genes, often of other species, which seem to stand in for this genome's matching genes.

reaction | equation | compartment | EC | gene rule | PMID
Biotin:CoA ligase (AMP-forming) | BIOT + ATP → Biotinyl-5-AMP + PPi | cytosol | 6.2.1.11, 6.3.4.10, 6.3.4.11 | cdf:CD630_35580 or wci:WS105_0555 or hwc:Hqrw_3305 | -
Biotinyl-5'-AMP:apo-[carboxylase] ligase (AMP-forming) | Apo-[carboxylase] + Biotinyl-5-AMP ⇌ AMP + 2 H+ + Holo-[carboxylase] | cytosol | 6.3.4.10, 6.3.4.11, 6.3.4.15 | cdf:CD630_35580 or wci:WS105_0555 or hwc:Hqrw_3305 | -
7,8-Diaminononanoate:carbon-dioxide cyclo-ligase | 7-8-Diaminononanoate + ATP + CO2 → Dethiobiotin + ADP + Phosphate + 3 H+ | cytosol | 6.3.3.3 | sgl:SG1466 | -

Genes: cdf:CD630_35580, wci:WS105_0555, hwc:Hqrw_3305, sgl:SG1466

Subsystem: Biotin metabolism